One subsystem of ModelinRefCondition_asn_L_c (bgoli/cbmpy-dev), a genome-scale metabolic model of an organism or community that the file does not name: 24 reactions.
The model file names no subsystems; reactions are grouped by the subsystem or pathway that their identifiers have in BiGG, VMH, KEGG or MetaCyc, so a group may be only a fragment of its pathway.

reaction | equation | compartment | EC | gene rule | PMID
glycerol-3-phosphate acyltransferase (C16_1) | cis-hexadec-9-enoyl-[acyl-carrier protein] (n-C16_1) + Glycerol 3-phosphate => acyl carrier protein + 1-hexadec-9-enoyl-sn-glycerol 3-phosphate | cytosol | 2.3.1.15 | - | -
1-hexadec-7-enoyl-sn-glycerol 3-phosphate O-acyltransferase (n-C16_1) | cis-hexadec-9-enoyl-[acyl-carrier protein] (n-C16_1) + 1-hexadec-9-enoyl-sn-glycerol 3-phosphate => acyl carrier protein + 1,2-dihexadec-9-enoyl-sn-glycerol 3-phosphate | cytosol | 2.3.1.51 | - | -
Phosphatidate phosphatase (n-C16_1) | H2O + 1,2-dihexadec-9-enoyl-sn-glycerol 3-phosphate => Phosphate + 1,2-Diacyl-sn-glycerol (dihexadec-9-enoyl, n-C16_1) | cytosol | - | - | -
CDP-diacylglycerol synthetase (n-C16_1) | H+ + 1,2-dihexadec-9-enoyl-sn-glycerol 3-phosphate + CTP => Diphosphate + CDP-1,2-dihexadec-9-enoylglycerol | cytosol | 2.7.7.41 | - | -
Phosphatidylglycerol synthase (n-C16_1) | CDP-1,2-dihexadec-9-enoylglycerol + Glycerol 3-phosphate => H+ + CMP + Phosphatidylglycerophosphate (dihexadec-9-enoyl, n-C16_1) | cytosol | 2.7.8.5 | - | -
phosphatidylglycerol phosphate phosphatase (n-C16_1) | H2O + Phosphatidylglycerophosphate (dihexadec-9-enoyl, n-C16_1) => Phosphate + Phosphatidylglycerol (dihexadec-9-enoyl, n-C16_1) | cytosol | 3.1.3.27 | - | -
glycerol-3-phosphate acyltransferase (C16_0) | Palmitoyl-ACP (n-C16_0ACP) + Glycerol 3-phosphate => acyl carrier protein + 1-hexadecanoyl-sn-glycerol 3-phosphate | cytosol | 2.3.1.15 | - | -
1-hexadecanoyl-sn-glycerol 3-phosphate O-acyltransferase (n-C16_0) | Palmitoyl-ACP (n-C16_0ACP) + 1-hexadecanoyl-sn-glycerol 3-phosphate => acyl carrier protein + 1,2-dihexadecanoyl-sn-glycerol 3-phosphate | cytosol | 2.3.1.51 | - | -
CDP-diacylglycerol synthetase (n-C16_0) | H+ + 1,2-dihexadecanoyl-sn-glycerol 3-phosphate + CTP => Diphosphate + CDP-1,2-dihexadecanoylglycerol | cytosol | 2.7.7.41 | - | -
Phosphatidylglycerol synthase (n-C16_0) | CDP-1,2-dihexadecanoylglycerol + Glycerol 3-phosphate => H+ + CMP + Phosphatidylglycerophosphate (dihexadecanoyl, n-C16_0) | cytosol | 2.7.8.5 | - | -
phosphatidylglycerol phosphate phosphatase (n-C16_0) | H2O + Phosphatidylglycerophosphate (dihexadecanoyl, n-C16_0) => Phosphate + Phosphatidylglycerol (dihexadecanoyl, n-C16_0) | cytosol | 3.1.3.27 | - | -
Phosphatidate phosphatase (n-C16_0) | H2O + 1,2-dihexadecanoyl-sn-glycerol 3-phosphate => Phosphate + 1,2-Diacyl-sn-glycerol (dihexadecanoyl, n-C16_0) | cytosol | 3.1.3.4 | - | -
glycerol-3-phosphate acyltransferase (C18_1) | cis-octadec-11-enoyl-[acyl-carrier protein] (n-C18_1) + Glycerol 3-phosphate => acyl carrier protein + 1-octadec-11-enoyl-sn-glycerol 3-phosphate | cytosol | 2.3.1.15 | - | -
1-octadec-7-enoyl-sn-glycerol 3-phosphate O-acyltransferase (n-C18_1) | 1-octadec-11-enoyl-sn-glycerol 3-phosphate + cis-octadec-11-enoyl-[acyl-carrier protein] (n-C18_1) => acyl carrier protein + 1,2-dioctadec-11-enoyl-sn-glycerol 3-phosphate | cytosol | 2.3.1.51 | - | -
CDP-diacylglycerol synthetase (n-C18_1) | H+ + 1,2-dioctadec-11-enoyl-sn-glycerol 3-phosphate + CTP => Diphosphate + CDP-1,2-dioctadec-11-enoylglycerol | cytosol | 2.7.7.41 | - | -
Phosphatidylglycerol synthase (n-C18_1) | CDP-1,2-dioctadec-11-enoylglycerol + Glycerol 3-phosphate => H+ + CMP + Phosphatidylglycerophosphate (dioctadec-11-enoyl, n-C18_1) | cytosol | 2.7.8.5 | - | -
phosphatidylglycerol phosphate phosphatase (n-C18_1) | H2O + Phosphatidylglycerophosphate (dioctadec-11-enoyl, n-C18_1) => Phosphate + Phosphatidylglycerol (dioctadec-enoyl, n-C18_1) | cytosol | 3.1.3.27 | - | -
Phosphatidate phosphatase (n-C18_1) | H2O + 1,2-dioctadec-11-enoyl-sn-glycerol 3-phosphate => Phosphate + 1,2-Diacyl-sn-glycerol (dioctadec-11-enoyl, n-C18_1) | cytosol | - | - | -
glycerol-3-phosphate acyltransferase (C18_0) | Octadecanoyl-ACP (n-C18_0ACP) + Glycerol 3-phosphate => acyl carrier protein + 1-octadecanoyl-sn-glycerol 3-phosphate | cytosol | 2.3.1.15 | - | -
1-octadecanoyl-sn-glycerol 3-phosphate O-acyltransferase (n-C18_0) | 1-octadecanoyl-sn-glycerol 3-phosphate + Octadecanoyl-ACP (n-C18_0ACP) => acyl carrier protein + 1,2-dioctadecanoyl-sn-glycerol 3-phosphate | cytosol | 2.3.1.51 | - | -
Phosphatidate phosphatase (n-C18_0) | H2O + 1,2-dioctadecanoyl-sn-glycerol 3-phosphate => Phosphate + 1,2-Diacyl-sn-glycerol (dioctadecanoyl, n-C18_0) | cytosol | - | - | -
CDP-diacylglycerol synthetase (n-C18_0) | H+ + 1,2-dioctadecanoyl-sn-glycerol 3-phosphate + CTP => Diphosphate + CDP-1,2-dioctadecanoylglycerol | cytosol | 2.7.7.41 | - | -
Phosphatidylglycerol synthase (n-C18_0) | CDP-1,2-dioctadecanoylglycerol + Glycerol 3-phosphate => H+ + CMP + Phosphatidylglycerophosphate (dioctadecanoyl, n-C18_0) | cytosol | 2.7.8.5 | - | -
phosphatidylglycerol phosphate phosphatase (n-C18_0) | H2O + Phosphatidylglycerophosphate (dioctadecanoyl, n-C18_0) => Phosphate + Phosphatidylglycerol (dioctadecanoyl, n-C18_0) | cytosol | 3.1.3.27 | - | -

Subsystem: Glycerophospholipid metabolism